One subsystem of Path2Models BMID000000142567, a genome-scale metabolic model of Candidatus Liberibacter asiaticus str. gxpsy: 1 reaction and 1 gene.
The model assigns no subsystems; reactions are grouped by the KEGG pathway of their KEGG reaction, so a group may be only a fragment of its pathway. Arrows are two-way because the pipeline did not curate directions.

1. sedoheptulose-7-phosphate:D-glyceraldehyde-3-phosphate glycolaldehydetransferase, EC 2.2.1.-, 2.2.1.1
   sedoheptulose 7-phosphate(2-) + 1-deoxy-1-imino-D-erythrose 4-phosphate ⇌ 3-amino-3-deoxy-D-fructose 6-phosphate + D-ribose 5-phosphate  (intracellular)
   Genes: WSI_02685

Subsystem: Biosynthesis of ansamycins